Folate Metabolism in an organism or community that the file does not name
Subsystem of SRR9205712.asm1 (Gibbons-Lab/2021_microbiome_course_data), a genome-scale metabolic model of an organism or community that the file does not name. It holds 18 reactions and 19 genes.
The model file names no subsystems; reactions are grouped by the subsystem or pathway that their identifiers have in BiGG, VMH, KEGG or MetaCyc, so a group may be only a fragment of its pathway.

1. Alkaline phosphatase  Dihydroneopterin (AKP1), EC 3.1.3.1
   2-Amino-4-hydroxy-6-(erythro-1,2,3-trihydroxypropyl)dihydropteridine triphosphate + 3 H2O -> Dihydroneopterin + 2 H+ + 3 Phosphate  (cytosol)
   Genes: k141_51_218

2. Folate reductase (FOLR2), EC 1.5.1.3
   Folate + NADPH + H+ -> 7,8-Dihydrofolate + NADP+  (cytosol)
   Genes: k141_57_106

3. Formimidoyltransferase cyclodeaminase reversible (FTCD), EC 4.3.1.4
   5-Formiminotetrahydrofolate + 2 H+ -> 5,10-Methenyltetrahydrofolate + Ammonium  (cytosol)
   Genes: k141_34_67

4. Methenyltetrahydrofolate cyclohydrolase (MTHFC), EC 1.5.1.15, 3.5.4.9
   H2O + 5,10-Methenyltetrahydrofolate <-> 10-Formyltetrahydrofolate + H+  (cytosol)
   Genes: k141_128_140 or k141_20_27 or k141_34_69

5. Formyltetrahydrofolate deformylase (FTHFD), EC 3.5.1.10
   10-Formyltetrahydrofolate + H2O -> Formate + H+ + 5,6,7,8-Tetrahydrofolate  (cytosol)
   Genes: k141_5_26

6. Formate-tetrahydrofolate ligase (FTHFLi), EC 6.3.4.3
   ATP + Formate + 5,6,7,8-Tetrahydrofolate -> 10-Formyltetrahydrofolate + ADP + Phosphate  (cytosol)
   Genes: k141_128_140 or k141_20_27

7. Glycine Cleavage System (GLYCL), EC 1.4.4.2, 1.8.1.4, 2.1.2.10
   Glycine + NAD+ + 5,6,7,8-Tetrahydrofolate -> CO2 + 5,10-Methylenetetrahydrofolate + NADH + Ammonium  (cytosol)
   Genes: k141_3_56 or (k141_121_262 and k141_3_56 and k141_41_99 and k141_90_97)

8. Methylenetetrahydrofolate dehydrogenase (NADP) (MTHFD), EC 1.5.1.5
   5,10-Methylenetetrahydrofolate + NADP+ <-> 5,10-Methenyltetrahydrofolate + NADPH  (cytosol)
   Genes: k141_128_140 or k141_20_27

9. Methenyltetrahydrofolate cyclohydrolase (MTHFC_1), EC 1.5.1.15, 3.5.4.9
   H2O + 5,10-Methenyltetrahydrofolate -> 10-Formyltetrahydrofolate + H+  (cytosol)
   Genes: k141_128_140

10. Tetrahydrofolate aminomethyltransferase (THFAT), EC 2.1.2.10
   H2O + 5,10-Methenyltetrahydrofolate -> 5-Formyltetrahydrofolate + H+  (cytosol)
   Genes: k141_20_26

11. Aminomethyltransferase (FOMETRi), EC 2.1.2.10
   5-Formyltetrahydrofolate + H+ -> H2O + 5,10-Methenyltetrahydrofolate  (cytosol)
   Genes: k141_41_99

12. 5 formethyltetrahydrofolate cyclo ligase (FTHFCL), EC 6.3.3.2
   5-Formyltetrahydrofolate + ATP -> ADP + 5,10-Methenyltetrahydrofolate + Phosphate  (cytosol)
   Genes: k141_11_33

13. 5-Formyltetrahydrofolate (GLUFT), EC 2.1.2.5
   5-Formyltetrahydrofolate + L-Glutamate -> N-Formyl-L-glutamate + 5,6,7,8-Tetrahydrofolate  (cytosol)
   Genes: k141_34_67

14. Methylenetetrahydrofolate dehydrogenase  NAD (MTHFD2i), EC 1.5.1.15
   5,10-Methylenetetrahydrofolate + NAD+ -> 5,10-Methenyltetrahydrofolate + NADH  (cytosol)
   Genes: k141_128_140 or k141_66_5

15. 5,10-methylenetetrahydrofolate reductase (NADH) (MTHFR2), EC 1.5.1.20
   2 H+ + 5,10-Methylenetetrahydrofolate + NADH -> 5-Methyltetrahydrofolate + NAD+  (cytosol)
   Genes: k141_80_30

16. 5 10 methylenetetrahydrofolatereductase  NADPH (MTHFR3), EC 1.5.1.20
   2 H+ + 5,10-Methylenetetrahydrofolate + NADPH -> 5-Methyltetrahydrofolate + NADP+  (cytosol)
   Genes: k141_77_103 or k141_80_30

17. 2-amino-4-hydroxy-6-hydroxymethyldihydropteridine diphosphokinase (HPPK)
   2 Amino 4 hydroxy 6 hydroxymethyl 7 8 dihydropteridine + ATP -> 2 Amino 4 hydroxy 6 hydroxymethyl 7 8 dihydropteridine diphosphate + AMP + H+  (cytosol)
   Genes: k141_35_15 or k141_51_162 or k141_90_72

18. Dihydropteroate synthase (FOLD3), EC 2.5.1.15
   2 Amino 4 hydroxy 6 hydroxymethyl 7 8 dihydropteridine diphosphate + 4-Aminobenzoate -> Dihydropteroate + Diphosphate  (cytosol)
   Genes: k141_51_162

Genes: k141_51_218, k141_51_162, k141_57_106, k141_41_99, k141_34_67, k141_11_33, k141_5_26, k141_128_140, k141_20_27, k141_3_56, k141_121_262, k141_90_97, k141_35_15, k141_90_72, k141_34_69, k141_66_5, k141_80_30, k141_77_103, k141_20_26